Cardiolipin Biosynthesis CL(a-15:0/18:2(9Z,11Z)/19:0/24:0) (SMP0241975)

Organism: Homo sapiens
Category: Metabolite Pathway / Metabolic

Description:
Cardiolipin (CL) is an important component of the inner mitochondrial membrane where it constitutes about 20% of the total lipid composition. It is essential for the optimal function of numerous enzymes that are involved in mitochondrial energy metabolism (Wikipedia). Cardiolipin biosynthesis occurs mainly in the mitochondria, but there also exists an alternative synthesis route for CDP-diacylglycerol that takes place in the endoplasmic reticulum. This second route may supplement this pathway. All membrane-localized enzymes are coloured dark green in the image. First, dihydroxyacetone phosphate (or glycerone phosphate) from glycolysis is used by the cytosolic enzyme glycerol-3-phosphate dehydrogenase [NAD(+)] to synthesize sn-glycerol 3-phosphate. Second, the mitochondrial outer membrane enzyme glycerol-3-phosphate acyltransferase esterifies an acyl-group to the sn-1 position of sn-glycerol 3-phosphate to form 1-acyl-sn-glycerol 3-phosphate (lysophosphatidic acid or LPA). Third, the enzyme 1-acyl-sn-glycerol-3-phosphate acyltransferase converts LPA into phosphatidic acid (PA or 1,2-diacyl-sn-glycerol 3-phosphate) by esterifying an acyl-group to the sn-2 position of the glycerol backbone. PA is then transferred to the inner mitochondrial membrane to continue cardiolipin synthesis. Fourth, magnesium-dependent phosphatidate cytidylyltransferase catalyzes the conversion of PA into CDP-diacylglycerol. Fifth, CDP-diacylglycerol--glycerol-3-phosphate 3-phosphatidyltransferase synthesizes phosphatidylglycerophosphate (PGP). Sixth, phosphatidylglycerophosphatase and protein-tyrosine phosphatase dephosphorylates PGP to form phosphatidylglycerol (PG). Last, cardiolipin synthase catalyzes the synthesis of cardiolipin by transferring a phosphatidyl group from a second CDP-diacylglycerol to PG. It requires a divalent metal cation cofactor.

Reactions among these elements:
1. Dihydroxyacetone phosphate + NADH => Glycerol 3-phosphate + NAD; catalysed by Glycerol-3-phosphate dehydrogenase [NAD(+)], cytoplasmic (GPD1)

Proteins:
Glycerol-3-phosphate dehydrogenase [NAD(+)], cytoplasmic (GPD1, P21695); 1-Acyl-sn-glycerol-3-phosphate acyltransferase epsilon (AGPAT5, Q9NUQ2); Phosphatidate cytidylyltransferase 2 (CDS2, O95674); CDP-diacylglycerol--glycerol-3-phosphate 3-phosphatidyltransferase, mitochondrial (PGS1, Q32NB8); Phosphatidylglycerophosphatase and protein-tyrosine phosphatase 1 (PTPMT1, Q8WUK0); Cardiolipin synthase (CRLS1, Q9UJA2); Glycerol-3-phosphate acyltransferase

Genes in the diagram:
GPAM

Metabolites:
(9Z,11Z)-Octadecadienoyl-CoA; Anteisopentadecanoyl-CoA; CDP-DG(a-15:0/18:2(9Z,11Z)); Coenzyme A; Cytidine monophosphate; Cytidine triphosphate; Dihydroxyacetone phosphate; Glycerol 3-phosphate; Hydrogen Ion; NAD; NADH; PG(16:0/16:0); Phosphate; Pyrophosphate; Water

References:
PMID 16678169, PMID 21173190, PMID 22409430, PMID 18238778, PMID 16460752, PMID 24549054, PMID 7772607, PMID 14702039, PMID 17974005